One subsystem of Shewanella_halifaxensis_HAW-EB4_SEED_model (yw595/SEED), a genome-scale metabolic model of Shewanella halifaxensis: 5 reactions and 6 genes.

- L-Arginine + H+ → CO2 + Agmatine in the cytosol. L-Arginine carboxy-lyase (EC 4.1.1.19), encoded by peg.1893.
- H2O + Agmatine ⇌ Urea + Putrescine in the cytosol. Agmatine amidinohydrolase (EC 3.5.3.11), encoded by peg.1895.
- Putrescine + S-Adenosylmethioninamine ⇌ H+ + 5-Methylthioadenosine + Spermidine in the cytosol. S-Adenosylmethioninamine:putrescine 3-aminopropyltransferase (EC 2.5.1.16), encoded by peg.3750.
- H2O + 5-Methylthioadenosine ⇌ Adenine + 5-Methylthio-D-ribose in the cytosol. Methylthioadenosine methylthioribohydrolase (EC 3.2.2.9), encoded by (peg.1110) or (peg.1718).
- S-Adenosyl-L-methionine + H+ → CO2 + S-Adenosylmethioninamine in the cytosol. S-Adenosyl-L-methionine carboxy-lyase (EC 4.1.1.50), encoded by peg.1894.

Genes: peg.1893, peg.3750, peg.1894, peg.1110, peg.1718, peg.1895

Subsystem: Polyamine Metabolism